One subsystem of Path2Models BMID000000141845, a genome-scale metabolic model of Chloracidobacterium thermophilum (strain B): 7 reactions and 18 genes.
The model assigns no subsystems; reactions are grouped by the KEGG pathway of their KEGG reaction, so a group may be only a fragment of its pathway. Arrows are two-way because the pipeline did not curate directions.

1. L-Glutamine amidohydrolase, EC 1.4.1.13, 1.4.7.1, 3.5.1.2, 3.5.1.38, 4.3.3.6, 6.3.5.4, 6.3.5.5
   H2O + L-glutamine zwitterion <-> NH4(+) + L-glutamate  (intracellular)
   Genes: Cabther_A2004 or Cabther_A2003 or MetaCyc_GHDQ_1023_MONOMER or MetaCyc_GHDQ_1794_MONOMER or MetaCyc_GHDQ_2004_MONOMER or MetaCyc_GHDQ_2012_MONOMER

2. L-glutamate:NAD+ oxidoreductase (deaminating), EC 1.4.1.2, 1.4.1.3, 1.4.1.4
   H2O + NAD(+) + L-glutamate <-> H(+) + NADH(2-) + NH4(+) + 2-oxoglutarate  (intracellular)
   Genes: Cabther_A2079 or Cabther_B0781 or Cabther_A2136 or Cabther_A2164 or MetaCyc_GHDQ_3054_MONOMER or MetaCyc_GHDQ_2079_MONOMER

3. L-Glutamate:NADP+ oxidoreductase (deaminating), EC 1.4.1.13, 1.4.1.2, 1.4.1.3, 1.4.1.4
   H2O + NADP(+) + L-glutamate <-> H(+) + NH4(+) + 2-oxoglutarate + NADPH  (intracellular)
   Genes: Cabther_A2079 or Cabther_B0781 or Cabther_A2136 or Cabther_A2164 or MetaCyc_GHDQ_3054_MONOMER or MetaCyc_GHDQ_2079_MONOMER

4. D-Glutamine amidohydrolase, EC 3.5.1.2, 3.5.1.35, 3.5.1.38
   NH4(+) + D-glutamate <-> D-glutamine + H2O  (intracellular)
   Genes: Cabther_A2004

5. glutamate racemase, EC 5.1.1.3
   L-glutamate <-> D-glutamate  (intracellular)
   Genes: Cabther_A1779 or MetaCyc_GHDQ_1779_MONOMER

6. UDP-N-acetylmuramoyl-L-alanine:D-glutamate ligase(ADP-forming), EC 6.3.2.9
   H(+) + ADP + phosphate + UDP-N-acetylmuramoyl-L-alanyl-D-glutamate(4-) <-> UDP-N-acetylmuramoyl-L-alaninate(3-) + ATP + D-glutamate  (intracellular)
   Genes: Cabther_A0645 or MetaCyc_GHDQ_645_MONOMER

7. UDP-N-acetylmuramate:L-alanine ligase (ADP-forming), EC 6.3.2.8
   H(+) + UDP-N-acetylmuramoyl-L-alaninate(3-) + ADP + phosphate <-> ATP + L-alanine zwitterion + UDP-N-acetyl-alpha-D-muramate  (intracellular)
   Genes: Cabther_A0642 or MetaCyc_GHDQ_642_MONOMER

Genes: Cabther_A2079, Cabther_B0781, Cabther_A2136, Cabther_A2164, MetaCyc_GHDQ_3054_MONOMER, MetaCyc_GHDQ_2079_MONOMER, Cabther_A2004, Cabther_A2003, MetaCyc_GHDQ_1023_MONOMER, MetaCyc_GHDQ_1794_MONOMER, MetaCyc_GHDQ_2004_MONOMER, MetaCyc_GHDQ_2012_MONOMER, Cabther_A0642, MetaCyc_GHDQ_642_MONOMER, Cabther_A0645, MetaCyc_GHDQ_645_MONOMER, Cabther_A1779, MetaCyc_GHDQ_1779_MONOMER

Subsystem: D-Glutamine and D-glutamate metabolism